Aminoacyl-tRNA biosynthesis - Clostridium perfringens SM101
KEGG pathway cpr00970
Organism: Clostridium perfringens SM101 (Prokaryotes > Bacteria > Clostridia > Clostridium)
The steps and any description are KEGG's general ones. This genome's genes are matched to them by orthology.
Class: Genetic Information Processing > Translation

Reactions:
L-Tyrosine => L-Tyrosyl-tRNA(Tyr). ATP + L-Tyrosine + tRNA(Tyr) <=> AMP + Diphosphate + L-Tyrosyl-tRNA(Tyr) (R02918, EC 6.1.1.1). Catalysed by tyrosyl-tRNA synthetase: tyrS (CPR_0619).
L-Alanine => L-Alanyl-tRNA. ATP + L-Alanine + tRNA(Ala) <=> AMP + Diphosphate + L-Alanyl-tRNA (R03038, EC 6.1.1.7). Catalysed by alanyl-tRNA synthetase: CPR_0705, alaS (CPR_1750).
L-Arginine => L-Arginyl-tRNA(Arg). ATP + L-Arginine + tRNA(Arg) <=> AMP + Diphosphate + L-Arginyl-tRNA(Arg) (R03646, EC 6.1.1.19). Catalysed by arginyl-tRNA synthetase: argS (CPR_1633).
L-Asparagine => L-Asparaginyl-tRNA(Asn). ATP + L-Asparagine + tRNA(Asn) <=> AMP + Diphosphate + L-Asparaginyl-tRNA(Asn) (R03648, EC 6.1.1.22). Catalysed by asparaginyl-tRNA synthetase: asnS (CPR_2509).
L-Cysteine => L-Cysteinyl-tRNA(Cys). ATP + L-Cysteine + tRNA(Cys) <=> AMP + Diphosphate + L-Cysteinyl-tRNA(Cys) (R03650, EC 6.1.1.16). Catalysed by cysteinyl-tRNA synthetase: cysS (CPR_2424).
L-Glutamine => Glutaminyl-tRNA. ATP + L-Glutamine + tRNA(Gln) <=> AMP + Diphosphate + Glutaminyl-tRNA (R03652, EC 6.1.1.18). Catalysed by glutaminyl-tRNA synthetase: glnS (CPR_0612).
Glycine => Glycyl-tRNA(Gly). ATP + Glycine + tRNA(Gly) <=> AMP + Diphosphate + Glycyl-tRNA(Gly) (R03654, EC 6.1.1.14). Catalysed by glycyl-tRNA synthetase: glyS (CPR_2465).
L-Histidine => L-Histidyl-tRNA(His). ATP + L-Histidine + tRNA(His) <=> AMP + Diphosphate + L-Histidyl-tRNA(His) (R03655, EC 6.1.1.21). Catalysed by histidyl-tRNA synthetase: hisS (CPR_1900).
L-Isoleucine => L-Isoleucyl-tRNA(Ile). ATP + L-Isoleucine + tRNA(Ile) <=> AMP + Diphosphate + L-Isoleucyl-tRNA(Ile) (R03656, EC 6.1.1.5). Catalysed by isoleucyl-tRNA synthetase: ileS (CPR_2550).
L-Leucine => L-Leucyl-tRNA. ATP + L-Leucine + tRNA(Leu) <=> AMP + Diphosphate + L-Leucyl-tRNA (R03657, EC 6.1.1.4). Catalysed by leucyl-tRNA synthetase: leuS (CPR_0645).
L-Lysine => L-Lysyl-tRNA. ATP + L-Lysine + tRNA(Lys) <=> AMP + Diphosphate + L-Lysyl-tRNA (R03658, EC 6.1.1.6). Catalysed by lysyl-tRNA synthetase, class II: lysS (CPR_2467).
L-Methionine => L-Methionyl-tRNA. ATP + L-Methionine + tRNA(Met) <=> AMP + Diphosphate + L-Methionyl-tRNA (R03659, EC 6.1.1.10). Catalysed by methionyl-tRNA synthetase: metG_1 (CPR_2532), metG_2 (CPR_2533).
L-Methionyl-tRNA + 10-Formyltetrahydrofolate <=> Tetrahydrofolate + N-Formylmethionyl-tRNA (R03940, EC 2.1.2.9). Catalysed by methionyl-tRNA formyltransferase: fmt (CPR_1714).
L-Phenylalanine => L-Phenylalanyl-tRNA(Phe). ATP + L-Phenylalanine + tRNA(Phe) <=> AMP + Diphosphate + L-Phenylalanyl-tRNA(Phe) (R03660, EC 6.1.1.20). Catalysed by phenylalanyl-tRNA synthetase alpha chain: pheS (CPR_1852); phenylalanyl-tRNA synthetase beta chain: pheT (CPR_1851).
L-Proline => L-Prolyl-tRNA(Pro). ATP + L-Proline + tRNA(Pro) <=> AMP + Diphosphate + L-Prolyl-tRNA(Pro) (R03661, EC 6.1.1.15). Catalysed by prolyl-tRNA synthetase: proS (CPR_2425).
L-Serine => L-Seryl-tRNA(Ser). ATP + L-Serine + tRNA(Ser) <=> AMP + Diphosphate + L-Seryl-tRNA(Ser) (R03662, EC 6.1.1.11). Catalysed by seryl-tRNA synthetase: serS (CPR_0014).
L-Threonine => L-Threonyl-tRNA(Thr). ATP + L-Threonine + tRNA(Thr) <=> AMP + Diphosphate + L-Threonyl-tRNA(Thr) (R03663, EC 6.1.1.3). Catalysed by threonyl-tRNA synthetase: thrS (CPR_2317).
L-Tryptophan => L-Tryptophanyl-tRNA(Trp). ATP + L-Tryptophan + tRNA(Trp) <=> AMP + Diphosphate + L-Tryptophanyl-tRNA(Trp) (R03664, EC 6.1.1.2). Catalysed by tryptophanyl-tRNA synthetase: trpS (CPR_0600).
L-Valine => L-Valyl-tRNA(Val). ATP + L-Valine + tRNA(Val) <=> AMP + Diphosphate + L-Valyl-tRNA(Val) (R03665, EC 6.1.1.9). Catalysed by valyl-tRNA synthetase: valS (CPR_1886).
L-Aspartate => L-Aspartyl-tRNA(Asp). tRNA(Asp) + L-Aspartate + ATP <=> L-Aspartyl-tRNA(Asp) + Diphosphate + AMP (R05577, EC 6.1.1.12). Catalysed by aspartyl-tRNA synthetase: aspS (CPR_1899).
L-Glutamate => L-Glutamyl-tRNA(Glu). tRNA(Glu) + L-Glutamate + ATP <=> L-Glutamyl-tRNA(Glu) + Diphosphate + AMP (R05578, EC 6.1.1.17). Catalysed by glutamyl-tRNA synthetase: gltX (CPR_1067).
L-Serine => L-Seryl-tRNA(Sec). ATP + L-Serine + tRNA(Sec) <=> AMP + Diphosphate + L-Seryl-tRNA(Sec) (R08218, EC 6.1.1.11). Catalysed by seryl-tRNA synthetase: serS.
L-Seryl-tRNA(Sec) => L-Selenocysteinyl-tRNA(Sec). L-Seryl-tRNA(Sec) + Selenophosphoric acid <=> L-Selenocysteinyl-tRNA(Sec) + Orthophosphate (R08219, EC 2.9.1.1). Catalysed by L-seryl-tRNA(Ser) seleniumtransferase: selA (CPR_2085).

Other genes on the map:
CPR_0009: tRNA-Ala [K14218]
CPR_0078: tRNA-Ala [K14218]
CPR_2213: tRNA-Ala [K14218]
CPR_2460: tRNA-Ala [K14218]
CPR_0031: tRNA-Arg [K14219]
CPR_0035: tRNA-Arg [K14219]
CPR_2217: tRNA-Arg [K14219]
CPR_2224: tRNA-Arg [K14219]
CPR_2227: tRNA-Arg [K14219]
CPR_2235: tRNA-Arg [K14219]
CPR_2308: tRNA-Arg [K14219]
CPR_0095: tRNA-Asn [K14220]
CPR_2211: tRNA-Asn [K14220]
CPR_2458: tRNA-Asn [K14220]
CPR_2466: tRNA-Asn [K14220]
CPR_2625: tRNA-Asp [K14221]
CPR_2628: tRNA-Asp [K14221]
CPR_2631: tRNA-Asp [K14221]
CPR_1864: tRNA-Cys [K14222]
CPR_2454: tRNA-Cys [K14222]
CPR_2222: tRNA-Gln [K14223]
CPR_2233: tRNA-Gln [K14223]
CPR_2307: tRNA-Gln [K14223]
CPR_0559: tRNA-Glu [K14224]
CPR_2627: tRNA-Glu [K14224]
CPR_2630: tRNA-Glu [K14224]
CPR_2633: tRNA-Glu [K14224]
CPR_1865: tRNA-Gly [K14225]
CPR_1866: tRNA-Gly [K14225]
CPR_2218: tRNA-Gly [K14225]
CPR_2219: tRNA-Gly [K14225]
CPR_2225: tRNA-Gly [K14225]
CPR_2228: tRNA-Gly [K14225]
CPR_2229: tRNA-Gly [K14225]
CPR_2236: tRNA-Gly [K14225]
CPR_2306: tRNA-Gly [K14225]
CPR_2313: tRNA-Gly [K14225]
CPR_2314: tRNA-Gly [K14225]
CPR_2315: tRNA-Gly [K14225]
CPR_2223: tRNA-His [K14226]
CPR_2234: tRNA-His [K14226]
CPR_2212: tRNA-Ile [K14227]
CPR_2459: tRNA-Ile [K14227]
CPR_0677: tRNA-Leu [K14228]
CPR_1372: tRNA-Leu [K14228]
CPR_1958: tRNA-Leu [K14228]
CPR_2220: tRNA-Leu [K14228]
CPR_2230: tRNA-Leu [K14228]
CPR_2316: tRNA-Leu [K14228]
CPR_2476: tRNA-Leu [K14228]
CPR_2479: tRNA-Leu [K14228]
CPR_2482: tRNA-Leu [K14228]
CPR_0071: tRNA-Lys [K14229]
CPR_0090: tRNA-Lys [K14229]
CPR_2221: tRNA-Lys [K14229]
CPR_2231: tRNA-Lys [K14229]
CPR_2232: tRNA-Lys [K14229]
CPR_2305: tRNA-Lys [K14229]
CPR_2312: tRNA-Lys [K14229]
CPR_0008: tRNA-Met [K14230]
CPR_0077: tRNA-Met [K14230]
CPR_0228: tRNA-Met [K14230]
CPR_0473: tRNA-Met [K14230]
CPR_2477: tRNA-Met [K14230]
CPR_2478: tRNA-Met [K14230]
CPR_2480: tRNA-Met [K14230]
CPR_2481: tRNA-Met [K14230]
CPR_0191: tRNA-Phe [K14231]
CPR_0250: tRNA-Phe [K14231]
CPR_1867: tRNA-Phe [K14231]
CPR_2455: tRNA-Phe [K14231]
CPR_0263: tRNA-Pro [K14232]
CPR_2226: tRNA-Pro [K14232]
CPR_2237: tRNA-Pro [K14232]
CPR_0016: tRNA-Ser [K14233]
CPR_0017: tRNA-Ser [K14233]
CPR_0019: tRNA-Ser [K14233]
CPR_0020: tRNA-Ser [K14233]
CPR_0047: tRNA-Ser [K14233]
CPR_2147: tRNA-Thr [K14234]
CPR_2149: tRNA-Thr [K14234]
CPR_2152: tRNA-Thr [K14234]
CPR_2417: tRNA-Thr [K14234]
CPR_2624: tRNA-Thr [K14234]
CPR_2129: tRNA-Trp [K14235]
CPR_2130: tRNA-Trp [K14235]
CPR_2146: tRNA-Tyr [K14236]
CPR_2148: tRNA-Tyr [K14236]
CPR_2151: tRNA-Tyr [K14236]
CPR_2150: tRNA-Val [K14237]
CPR_2626: tRNA-Val [K14237]
CPR_2629: tRNA-Val [K14237]
CPR_2632: tRNA-Val [K14237]
CPR_1834: tRNA-Sec [K14238]
